AGORA2 Helicobacter pylori Hp P 11: Fructose and mannose metabolism
Organism: Helicobacter pylori Hp P 11
9 reactions and 12 genes.
Reactions are grouped by the subsystem they have in other AGORA2 strains.

1. Mannose-1-Phosphate Guanylyltransferase (GDP), EC 2.7.7.22
   GDP + H+ + D-Mannose 1-phosphate => GDP-alpha-D-mannose(2-) + phosphate  (cytoplasm)
   Genes: AYS06_RS00350 or AYS06_RS00350
   Rhea 12908; KEGG R00883; MetaNetX MNXR101376

2. GDP-D-Mannose Dehydratase, EC 4.2.1.47
   GDP-alpha-D-mannose(2-) => GDP-4-dehydro-6-deoxy-alpha-D-mannose(2-) + H2O  (cytoplasm)
   Genes: WP_000659882.1 or AYS06_RS00355
   Rhea 23823; KEGG R00888; MetaNetX MNXR100377

3. GDP-L-Fucose Synthase, EC 1.1.1.271
   GDP-4-dehydro-6-deoxy-alpha-D-mannose(2-) + H+ + NADPH => GDP-L-fucose(2-) + NADP+  (cytoplasm)
   Genes: AYS06_RS00360
   Rhea 18888; KEGG R05692; MetaNetX MNXR100108

4. Phosphomannomutase, EC 5.4.2.8
   D-Mannose 1-phosphate <=> D-Mannose 6-phosphate  (cytoplasm)
   Genes: AYS06_RS07560
   Rhea 11143; KEGG R01818; MetaNetX MNXR101729

5. Mannose-6-Phosphate Isomerase, EC 5.3.1.8
   D-Mannose 6-phosphate <=> D-Fructose 6-phosphate  (cytoplasm)
   Genes: AYS06_RS00350
   KEGG R01819; MetaNetX MNXR101382

6. salicylaldehyde:NAD+ oxidoreductase
   H2O + NAD+ + Salicylaldehyde <=> 2 H+ + NADH + Salicylic acid, o-Hydroxybenzoic acid  (cytoplasm)
   Genes: AYS06_RS03330 or WP_000860882.1

7. xylose isomerase, EC 5.3.1.5
   D-glucose <=> D-Fructose  (cytoplasm)
   Genes: WP_000957623.1 or AYS06_RS03220
   MetaNetX MNXR93649

8. Ketohexokinase, EC 2.7.1.3
   ATP + D-Fructose => ADP + D-Fructose 1-phosphate + H+  (cytoplasm)
   Genes: WP_025445406.1 or WP_025445398.1
   Rhea 18148; KEGG R00866; MetaNetX MNXR100936

9. D-Fructose 1-Phosphate D-Glyceraldehyde-3-Phosphate-Lyase, EC 4.1.2.13
   D-Fructose 1-phosphate <=> Dihydroxyacetone phosphate + D-Glyceraldehyde  (cytoplasm)
   Genes: AYS06_RS01000
   Rhea 30854; KEGG R02568; MetaNetX MNXR99460

Genes: AYS06_RS01000, AYS06_RS00360, WP_000659882.1, AYS06_RS00355, WP_025445406.1, WP_025445398.1, AYS06_RS00350, AYS06_RS07560, AYS06_RS03330, WP_000860882.1, WP_000957623.1, AYS06_RS03220